One subsystem of AGORA 1.03 Ureibacillus thermosphaericus str. Thermo-BF, a genome-scale metabolic model of Ureibacillus thermosphaericus str. Thermo-BF: 9 reactions and 16 genes.

1. aldehyde dehydrogenase (aminoacetaldehyde, nad[c])
   Aminoacetaldehyde + H2O + NAD+ ⇌ Glycine + 2 H+ + NADH  (cytosol)
   Genes: g.24961.CDS.1639 or g.24961.CDS.1786 or g.24961.CDS.2387 or g.24961.CDS.1290

2. Acetyl-CoA:carbon-dioxide ligase (ADP-forming)
   Acetyl-CoA + Carboxybiotin-carboxyl-carrier protein → Holocarboxylase (biotin covalent bound to Lys residue of apoC) + Malonyl-CoA  (cytosol)
   Genes: (g.24961.CDS.389 or g.24961.CDS.846) and (g.24961.CDS.401 or g.24961.CDS.846)

3. 2-Oxogluterate synthase
   CO2 + NADH + Succinyl-CoA → 2-Oxoglutarate + CoA + NAD+  (cytosol)
   Genes: 1160707.3.peg.2360 or 1160707.3.peg.2361

4. alcohol dehydrogenase (glycerol), EC 1.1.1.21, 1.1.1.72
   D-Glyceraldehyde + H+ + NADH ⇌ Glycerol + NAD+  (cytosol)
   Genes: g.24961.CDS.1359 or g.24961.CDS.1441

5. alcohol dehydrogenase (butanol), EC 1.1.1, 1.1.1.-
   butanol + NAD+ ⇌ Butanal + H+ + NADH  (cytosol)
   Genes: unknown gene and g.24961.CDS.2427

6. Lactaldehyde Dehydrogenase, EC 1.2.1.22
   H2O + (S)-lactaldehyde + NAD+ → 2 H+ + (S)-lactate + NADH  (cytosol)
   Genes: g.24961.CDS.841

7. S lactate acetaldehyde lyase formate forming, irreversible
   (S)-lactate → acetaldehyde + Formate  (cytosol)
   Genes: g.24961.CDS.1761

8. Malic Enzyme (NADP), EC 1.1.1.40
   (S)-malate(2-) + NADP+ → CO2 + NADPH + pyruvate  (cytosol)
   Genes: g.24961.CDS.999

9. Methylglyoxal Synthase, EC 4.2.3.3
   Dihydroxyacetone phosphate → methylglyoxal + phosphate  (cytosol)
   Genes: g.24961.CDS.996

Genes: g.24961.CDS.1639, g.24961.CDS.1786, g.24961.CDS.2387, g.24961.CDS.1290, g.24961.CDS.389, g.24961.CDS.846, g.24961.CDS.401, 1160707.3.peg.2360, 1160707.3.peg.2361, g.24961.CDS.1359, g.24961.CDS.1441, g.24961.CDS.2427, g.24961.CDS.1761, g.24961.CDS.841, g.24961.CDS.999, g.24961.CDS.996

Subsystem: Pyruvate metabolism